One subsystem of Path2Models BMID000000141985, a genome-scale metabolic model of Actinobacillus pleuropneumoniae serotype 3 (strain JL03): 5 reactions and 4 genes.
The model assigns no subsystems; reactions are grouped by the KEGG pathway of their KEGG reaction, so a group may be only a fragment of its pathway. Arrows are two-way because the pipeline did not curate directions.

1. (S)-3-Hydroxybutanoyl-CoA hydro-lyase, EC 4.2.1.-, 4.2.1.116, 4.2.1.17, 4.2.1.55
   H2O + crotonoyl-CoA(4-) <-> (S)-3-hydroxybutanoyl-CoA(4-)  (intracellular)
   Genes: APJL_0900

2. (S)-3-Hydroxybutanoyl-CoA:NAD+ oxidoreductase, EC 1.1.1.157, 1.1.1.211, 1.1.1.35
   H(+) + NADH(2-) + acetoacetyl-CoA(4-) <-> (S)-3-hydroxybutanoyl-CoA(4-) + NAD(+)  (intracellular)
   Genes: APJL_0900

3. 2-oxoadipate dehydrogenase complex, EC 1.2.1.52, 1.2.4.2, 1.8.1.4, 2.3.1.61
   CoA + 2-oxoadipate(2-) + NAD(+) <-> NADH(2-) + CO(2) + glutaryl-CoA(5-)  (intracellular)
   Genes: APJL_0482

4. R02670, EC 1.11.1.21, 1.11.1.6
   2 H(+) + 2 hydrogen peroxide + 2 superoxide + Cinnavalininate <-> 2 3-hydroxyanthranilate + 4 dioxygen  (intracellular)
   Genes: APJL_1005

5. L-Tryptophan:2-oxoglutarate aminotransferase, EC 2.6.1.27
   2-oxoglutarate + L-tryptophan zwitterion <-> 3-(indol-3-yl)pyruvate + L-glutamate  (intracellular)
   Genes: MetaCyc_GIX7_647_MONOMER

Genes: APJL_0900, APJL_1005, APJL_0482, MetaCyc_GIX7_647_MONOMER

Subsystem: Tryptophan metabolism